One subsystem of output_orthofinder_from_IAI1 (PaulineGHG/aucomana), a genome-scale metabolic model of an organism or community that the file does not name: 3 reactions and 3 genes.

reaction | equation | compartment | EC | gene rule | PMID
gamma-glutamate kinase | L-glutamate + ATP => γ-L-glutamyl 5-phosphate + ADP | cytosol | - | EcHS_A0269 | -
gamma-glutamylphosphate reductase | γ-L-glutamyl 5-phosphate + NADPH + H+ => NADP+ + L-glutamate-5-semialdehyde + phosphate | cytosol | - | EcHS_A0270 | -
fused DNA-binding transcriptional regulator; proline dehydrogenase; pyrroline-5-carboxylate dehydrogenase | an electron-transfer quinone + L-proline => an electron-transfer quinol + H+ + (S)-1-pyrroline-5-carboxylate | cytosol | - | EcHS_A1129 | -

Subsystem: L-Ndelta-acetylornithine biosynthesis